Purine conversions in an organism or community that the file does not name
Subsystem of MM130.1 (migp11/consistency-analysis), a genome-scale metabolic model of an organism or community that the file does not name. It holds 43 reactions and 1 gene.

- ATP + AMP ⇌ 2 ADP in the cytosol. ATP:AMP phosphotransferase (EC 2.7.4.3), encoded by GENE.
- AMP + H2O ⇌ ribose-5-phosphate + Adenine in the cytosol. AMP phosphoribohydrolase (EC 3.2.2.4), encoded by GENE.
- PRPP + Adenine → PPi + AMP in the cytosol. AMP:pyrophosphate phosphoribosyltransferase (EC 2.4.2.7), encoded by GENE.
- Adenine + H2O + H+ → NH3 + HYXN in the cytosol. Adenine aminohydrolase (EC 3.5.4.2), encoded by GENE.
- PRPP + HYXN → PPi + IMP in the cytosol. IMP:pyrophosphate phosphoribosyltransferase (EC 2.4.2.8), encoded by GENE.
- IMP + H2O → Phosphate + H+ + Inosine in the cytosol. Inosine 5'-monophosphate phosphohydrolase (EC 3.1.3.5), encoded by GENE.
- ATP + Inosine ⇌ IMP + ADP in the cytosol. ATP:inosine 5'-phosphotransferase (EC 2.7.1.73), encoded by GENE.
- NAD + IMP + H2O ⇌ NADH + XMP + H+ in the cytosol. IMP:NAD+ oxidoreductase (EC 1.1.1.205), encoded by GENE.
- NH3 + XMP + ATP ⇌ PPi + GMP + H+ + AMP in the cytosol. Xanthosine-5'-phosphate:ammonia ligase (AMP-forming) (EC 6.3.4.1), encoded by GENE.
- NADPH + GMP + 2 H+ → NH3 + NADP + IMP in the cytosol. NADH:guanosine-5'-phosphate oxidoreductase(deaminating) (EC 1.7.1.7), encoded by GENE.
- GTP + L-Aspartate + IMP → Adenylosuccinate + GDP + Phosphate + 2 H+ in the cytosol. IMP:L-aspartate ligase (GDP-forming) (EC 6.3.4.4), encoded by GENE.
- Adenylosuccinate → AMP + Fumarate in the cytosol. N6-(1,2-Dicarboxyethyl)AMP AMP-lyase (EC 4.3.2.2), encoded by GENE.
- H2O + GMP → Guanosine + Phosphate + H+ in the cytosol. Guanosine 5'-monophosphate phosphohydrolase (EC 3.1.3.5), encoded by GENE.
- ATP + Guanosine ⇌ GMP + ADP in the cytosol. ATP:inosine 5'-phosphotransferase (EC 2.7.1.73), encoded by GENE.
- Guanosine + H2O ⇌ D-Ribose + Guanine in the cytosol. Guanosine ribohydrolase (EC 3.2.2.1), encoded by GENE.
- Adenosine + H2O ⇌ D-Ribose + Adenine in the cytosol. Adenosine ribohydrolase (EC 3.2.2.1), encoded by GENE.
- H2O + Inosine ⇌ D-Ribose + HYXN in the cytosol. Inosine ribohydrolase (EC 3.2.2.1), encoded by GENE.
- H2O + Xanthosine ⇌ XAN + D-Ribose in the cytosol. Xanthosine ribohydrolase (EC 3.2.2.1), encoded by GENE.
- PRPP + XAN → PPi + XMP in the cytosol. XMP:pyrophosphate phosphoribosyltransferase (EC 2.4.2.8), encoded by GENE.
- XMP + ATP + H2O + L-Glutamine → PPi + DL-Glutaminic acid + AMP + GMP + H+ in the cytosol. Xanthosine-5'-phosphate:L-glutamine amido-ligase (AMP-forming) (EC 6.3.5.2), encoded by GENE.
- XMP + H2O → Phosphate + Xanthosine + H+ in the cytosol. Xanthosine 5'-phosphate phosphohydrolase (EC 3.1.3.5), encoded by GENE.
- Phosphate + Xanthosine + H+ ⇌ Ribose 1-phosphate + XAN in the cytosol. Xanthosine:orthophosphate ribosyltransferase (EC 2.4.2.1), encoded by GENE.
- Phosphate + H+ + Adenosine ⇌ Adenine + Ribose 1-phosphate in the cytosol. Adenosine:orthophosphate ribosyltransferase (EC 2.4.2.1), encoded by GENE.
- Phosphate + H+ + Inosine ⇌ Ribose 1-phosphate + HYXN in the cytosol. inosine:orthophosphate ribosyltransferase (EC 2.4.2.1), encoded by GENE.
- Deoxyinosine + Phosphate + H+ ⇌ HYXN + deoxyribose-1-phosphate in the cytosol. Deoxyinosine:orthophosphate ribosyltransferase (EC 2.4.2.1), encoded by GENE.
- Guanosine + Phosphate + H+ ⇌ Ribose 1-phosphate + Guanine in the cytosol. guanosine:orthophosphate ribosyltransferase (EC 2.4.2.1), encoded by GENE.
- PRPP + Guanine → PPi + GMP in the cytosol. GMP:pyrophosphate phosphoribosyltransferase (EC 2.4.2.7), encoded by GENE.
- H2O + H+ + Guanine → NH3 + XAN in the cytosol. Guanine aminohydrolase (EC 3.5.4.3), encoded by GENE.
- AMP + H2O → Phosphate + H+ + Adenosine in the cytosol. Adenosine 5'-monophosphate phosphohydrolase (EC 3.1.3.5), encoded by GENE.
- Adenosine + ATP ⇌ AMP + ADP in the cytosol. ATP:adenosine 5'-phosphotransferase (EC 2.7.1.20), encoded by GENE.
- H2O + H+ + Adenosine → NH3 + Inosine in the cytosol. Adenosine aminohydrolase (EC 3.5.4.4), encoded by GENE.
- ATP + GDP ⇌ GTP + ADP in the cytosol. ATP:nucleoside-diphosphate phosphatransferase (EC 2.7.4.6), encoded by GENE.
- dGDP + ATP ⇌ dGTP + ADP in the cytosol. ATP:nucleoside-diphosphate phosphatransferase (EC 2.7.4.6), encoded by GENE.
- dGTP + H2O ⇌ Deoxyguanosine + Triphosphate + H+ in the cytosol. dGTP triphosphohydrolase (EC 3.1.5.1), encoded by GENE.
- ATP + Deoxyguanosine ⇌ ADP + dGMP in the cytosol. ATP:deoxyguanosine 5'-phosphotransferase (EC 2.7.1.113), encoded by GENE.
- H2O + dGMP → Phosphate + Deoxyguanosine + H+ in the cytosol. 2'-Deoxyguanosine 5'-monophosphate phosphohydrolase (EC 3.1.3.5), encoded by GENE.
- Triphosphate + H+ + AMP ⇌ PPi + ADP in the cytosol. adenylate kinase (Inorganic triphosphate) (EC 2.7.4.3), encoded by GENE.
- Nicotinate ribonucleotide + H2O → Phosphate + Nicotinate D-ribonucleoside + H+ in the cytosol. Nicotinate D-ribonucleotide phosphohydrolase (EC 3.1.3.5), encoded by GENE.
- dADP + ATP ⇌ ADP + dATP in the cytosol. ATP:nucleoside-diphosphate phosphatransferase (EC 2.7.4.6), encoded by GENE.
- dAMP + ATP ⇌ dADP + ADP in the cytosol. ATP:AMP phosphotransferase (EC 2.7.4.3), encoded by GENE.
- dAMP + H2O → Phosphate + Deoxyadenosine + H+ in the cytosol. 2'-Deoxyadenosine 5'-monophosphate phosphohydrolase (EC 3.1.3.5), encoded by GENE.
- ATP + Deoxyadenosine ⇌ dAMP + ADP in the cytosol. ATP:deoxyadenosine 5'-phosphotransferase (EC 2.7.1.76), encoded by GENE.
- H2O + Deoxyadenosine + H+ → Deoxyinosine + NH3 in the cytosol. Deoxyadenosine aminohydrolase (EC 3.5.4.4), encoded by GENE.